KBase model GCF_000189415.1: Phenylalanine, tyrosine and tryptophan biosynthesis
Organism: Weeksella virosa DSM 16922
17 reactions and 14 genes.
The model file names no subsystems; reactions are grouped by the subsystem or pathway that their identifiers have in BiGG, VMH, KEGG or MetaCyc, so a group may be only a fragment of its pathway.

reaction | equation | compartment | EC | gene rule | PMID
rxn01739_c0: ATP:shikimate 3-phosphotransferase | ATP + Shikimate <=> ADP + H+ + 3-phosphoshikimate | cytosol | 2.7.1.71 | WEEVI_RS08825 | -
rxn02476_c0: Phosphoenolpyruvate:3-phosphoshikimate 5-O-(1-carboxyvinyl)-transferase | Phosphoenolpyruvate + 3-phosphoshikimate <=> Phosphate + 5-O--1-Carboxyvinyl-3-phosphoshikimate | cytosol | 2.5.1.19 | WEEVI_RS06760 | -
rxn01255_c0: 5-O-(1-Carboxyvinyl)-3-phosphoshikimate phosphate-lyase (chorismate-forming) | 5-O--1-Carboxyvinyl-3-phosphoshikimate => Phosphate + Chorismate | cytosol | 4.2.3.5 | WEEVI_RS09225 | -
rxn00727_c0: Chorismate pyruvate-lyase (amino-accepting) | L-Glutamine + Chorismate => Pyruvate + L-Glutamate + H+ + Anthranilate | cytosol | 4.1.3.27 | WEEVI_RS04765 and WEEVI_RS04770 | -
rxn00791_c0: N-(5-Phospho-D-ribosyl)anthranilate:pyrophosphate phosphoribosyl-transferase | Anthranilate + PRPP => PPi + H+ + N-5-phosphoribosyl-anthranilate | cytosol | 2.4.2.18 | WEEVI_RS04775 | -
rxn02508_c0: N-(5-Phospho-beta-D-ribosyl)anthranilate ketol-isomerase | N-5-phosphoribosyl-anthranilate <=> 1-(2-carboxyphenylamino)-1-deoxyribulose 5-phosphate | cytosol | 5.3.1.24 | WEEVI_RS04785 | -
rxn02507_c0: 1-(2-Carboxyphenylamino)-1-deoxy-D-ribulose-5-phosphate carboxy-lyase(cyclizing) | H+ + 1-(2-carboxyphenylamino)-1-deoxyribulose 5-phosphate => H2O + CO2 + Indoleglycerol phosphate | cytosol | 4.1.1.48 | WEEVI_RS04780 | -
rxn01682_c0: (1S,2R)-1-C-(indol-3-yl)glycerol 3-phosphate D-glyceraldehyde-3-phosphate-lyase | Indoleglycerol phosphate <=> Glyceraldehyde3-phosphate + indol | cytosol | 4.1.2.8, 4.2.1.20 | WEEVI_RS05635 and WEEVI_RS04790 | -
rxn00474_c0: L-serine hydro-lyase (adding indole; L-tryptophan-forming) | L-Serine + indol => H2O + L-Tryptophan | cytosol | 4.2.1.122, 4.2.1.20 | WEEVI_RS05635 and WEEVI_RS04790 | -
rxn00726_c0: chorismate pyruvate-lyase (amino-accepting; anthranilate-forming) | NH3 + Chorismate => H2O + Pyruvate + H+ + Anthranilate | cytosol | 4.1.3.27 | WEEVI_RS04765 and WEEVI_RS04770 | -
rxn01256_c0: Chorismate pyruvatemutase | Chorismate => Prephenate | cytosol | 5.4.99.5 | - | -
rxn01269_c0: Prephenate:NADP+ oxidoreductase(decarboxylating) | NADP + Prephenate => NADPH + CO2 + p-hydroxyphenylpyruvate | cytosol | 1.3.1.13 | - | -
rxn01000_c0: prephenate hydro-lyase (decarboxylating; phenylpyruvate-forming) | H+ + Prephenate => H2O + CO2 + Phenylpyruvate | cytosol | 4.2.1.51, 4.2.1.91 | - | -
rxn01740_c0: Shikimate:NADP+ 3-oxidoreductase | NADP + Shikimate <=> NADPH + H+ + 3-Dehydroshikimate | cytosol | 1.1.1.25, 1.1.1.282 | WEEVI_RS01000 | -
rxn01332_c0: Phosphoenolpyruvate:D-erythrose-4-phosphate C-(1-carboxyvinyl)transferase (phosphate hydrolysing, 2-carboxy-2-oxoethyl-forming) | H2O + Phosphoenolpyruvate + D-Erythrose4-phosphate => Phosphate + DAHP | cytosol | 2.5.1.54, 4.1.2.15 | WEEVI_RS06785 | -
rxn02212_c0: 2-Dehydro-3-deoxy-D-arabino-heptonate 7-phosphate phosphate-lyase (cyclyzing) | DAHP => Phosphate + 5-Dehydroquinate | cytosol | 4.2.3.4 | WEEVI_RS02145 | -
rxn02213_c0: 3-Dehydroquinate hydro-lyase | 5-Dehydroquinate => H2O + 3-Dehydroshikimate | cytosol | 4.2.1.10 | WEEVI_RS03530 | -

Genes: WEEVI_RS05635, WEEVI_RS04790, WEEVI_RS08825, WEEVI_RS02145, WEEVI_RS04765, WEEVI_RS04770, WEEVI_RS01000, WEEVI_RS09225, WEEVI_RS04785, WEEVI_RS04775, WEEVI_RS06760, WEEVI_RS03530, WEEVI_RS06785, WEEVI_RS04780